# Biosynthesis of various siderophores - Staphylococcus aureus subsp. aureus 55/2053
KEGG pathway saua00975
Organism: Staphylococcus aureus subsp. aureus 55/2053 (Prokaryotes > Bacteria > Bacilli > Staphylococcus)
The steps and any description are KEGG's general ones. This genome's genes are matched to them by orthology.
Class: Metabolism > Biosynthesis of other secondary metabolites

[Staphyloferrin B biosynthesis, L-serine => staphyloferrin B (module M00875, complete in this genome)]
(1) L-Serine => O-Phospho-L-serine. ATP + L-Serine <=> ADP + O-Phospho-L-serine (R12344, EC 2.7.1.225). Catalysed by L-serine kinase (ATP) / ParB family transcriptional regulator, heme-responsive regulator: SAAG_00608.
(2) O-Phospho-L-serine => N-[(2S)-2-Amino-2-carboxyethyl]-L-glutamate. O-Phospho-L-serine + L-Glutamate <=> N-[(2S)-2-Amino-2-carboxyethyl]-L-glutamate + Orthophosphate (R11705, EC 2.5.1.140). Catalysed by N-(2-amino-2-carboxyethyl)-L-glutamate synthase: SAAG_00600.
(3) N-[(2S)-2-Amino-2-carboxyethyl]-L-glutamate => L-2,3-Diaminopropanoate. N-[(2S)-2-Amino-2-carboxyethyl]-L-glutamate + NAD+ + H2O <=> 2-Oxoglutarate + L-2,3-Diaminopropanoate + NADH + H+ (R11655, EC 1.5.1.51). Catalysed by N-[(2S)-2-amino-2-carboxyethyl]-L-glutamate dehydrogenase: SAAG_00601.
(4) L-2,3-Diaminopropanoate + Citrate => 2-[(L-Alanin-3-ylcarbamoyl)methyl]-2-hydroxybutanedioate. ATP + L-2,3-Diaminopropanoate + Citrate <=> AMP + Diphosphate + 2-[(L-Alanin-3-ylcarbamoyl)methyl]-2-hydroxybutanedioate (R12308, EC 6.3.2.54). Catalysed by L-2,3-diaminopropanoate---citrate ligase: SAAG_00604.
(5) 2-[(L-Alanin-3-ylcarbamoyl)methyl]-2-hydroxybutanedioate => 2-[(2-Aminoethylcarbamoyl)methyl]-2-hydroxybutanedioate. 2-[(L-Alanin-3-ylcarbamoyl)methyl]-2-hydroxybutanedioate <=> 2-[(2-Aminoethylcarbamoyl)methyl]-2-hydroxybutanedioate + CO2 (R12309, EC 4.1.1.117). Catalysed by 2-[(L-alanin-3-ylcarbamoyl)methyl]-2-hydroxybutanedioate decarboxylase: SAAG_00607.
(6) 2-[(2-Aminoethylcarbamoyl)methyl]-2-hydroxybutanedioate => 2-[(L-Alanin-3-ylcarbamoyl)methyl]-3-(2-aminoethylcarbamoyl)-2-hydroxypropanoate. ATP + 2-[(2-Aminoethylcarbamoyl)methyl]-2-hydroxybutanedioate + L-2,3-Diaminopropanoate <=> AMP + Diphosphate + 2-[(L-Alanin-3-ylcarbamoyl)methyl]-3-(2-aminoethylcarbamoyl)-2-hydroxypropanoate (R12311, EC 6.3.2.55). Catalysed by 2-[(L-alanin-3-ylcarbamoyl)methyl]-3-(2-aminoethylcarbamoyl)-2-hydroxypropanoate/diaminobutyryl-citryl-ethanolamine synthase: SAAG_00605.
(7) 2-[(L-Alanin-3-ylcarbamoyl)methyl]-3-(2-aminoethylcarbamoyl)-2-hydroxypropanoate => Staphyloferrin B. ATP + 2-[(L-Alanin-3-ylcarbamoyl)methyl]-3-(2-aminoethylcarbamoyl)-2-hydroxypropanoate + 2-Oxoglutarate <=> AMP + Diphosphate + Staphyloferrin B (R12312, EC 6.3.2.56). Catalysed by staphyloferrin B/achromobactin synthase: SAAG_00602.

[Staphyloferrin A biosynthesis, L-ornithine => staphyloferrin A (module M00876, complete in this genome)]
(1) L-Ornithine <=> D-Ornithine (R00672, EC 5.1.1.12). Catalysed by ornithine racemase: SAAG_00013.
(2) D-Ornithine + Citrate => N5-Citryl-D-ornithine. D-Ornithine + Citrate + ATP <=> N5-Citryl-D-ornithine + AMP + Diphosphate (R12353, EC 6.3.2.58). Catalysed by D-ornithine---citrate ligase: SAAG_00016.
(3) N5-Citryl-D-ornithine + Citrate => Staphyloferrin A. N5-Citryl-D-ornithine + Citrate + ATP <=> Staphyloferrin A + AMP + Diphosphate (R12354, EC 6.3.2.57). Catalysed by staphyloferrin A synthase: SAAG_00014.

[Modules complete in this genome]
* Staphyloferrin B biosynthesis, L-serine => staphyloferrin B (M00875)
* Staphyloferrin A biosynthesis, L-ornithine => staphyloferrin A (M00876)
